AGORA2 Pseudomonas stutzeri DSM 4166: Inositol phosphate metabolism
Organism: Pseudomonas stutzeri DSM 4166
3 reactions and 2 genes.
Reactions are grouped by the subsystem they have in other AGORA2 strains.

- H2O + 1D-myo-inositol 1-phosphate(2-) => myo-inositol + phosphate in the cytoplasm. Myo-Inositol 1-Phosphatase (EC 3.1.3.25), encoded by g.3863.peg.2937 or g.3863.peg.170.
- H2O + 1D-myo-inositol 3-phosphate(2-) => myo-inositol + phosphate in the cytoplasm. Myo-Inositol 3-Phosphatase (EC 3.1.3.25), encoded by g.3863.peg.2937 or g.3863.peg.170.
- H2O + 1D-myo-inositol 4-phosphate(2-) => myo-inositol + phosphate in the cytoplasm. Myo-Inositol 4-Phosphatase (EC 3.1.3.25), encoded by g.3863.peg.170 or g.3863.peg.2937.

Genes: g.3863.peg.2937, g.3863.peg.170